Ascorbate and aldarate metabolism in Escherichia coli IHE3034
Subsystem of Escherichia_47 (cgj-tang/MAMBO_MCMC_run), a genome-scale metabolic model of Escherichia coli IHE3034. It holds 8 reactions and 12 genes.
The model file names no subsystems; reactions are grouped by the subsystem or pathway that their identifiers have in BiGG, VMH, KEGG or MetaCyc, so a group may be only a fragment of its pathway.

1. galactarate hydro lyase 5 dehydro 4 deoxy D glucarate forming (rxn03887_c0), EC 4.2.1.42
   D-Mucic acid => H2O + 5-Dehydro-4-deoxy-D-glucarate  (cytosol_0)
   Genes: ((fig|714962.3.peg.1108) or (fig|714962.3.peg.1110) or (fig|714962.3.peg.3589) or (fig|714962.3.peg.1111) or (fig|714962.3.peg.1109)) or ((fig|714962.3.peg.4271) or (fig|714962.3.peg.2310))

2. 5-Dehydro-4-deoxy-D-glucarate tartronate-semialdehyde-lyase (rxn01990_c0), EC 4.1.2.20
   5-Dehydro-4-deoxy-D-glucarate <=> Pyruvate + Tartronate semialdehyde  (cytosol_0)
   Genes: fig|714962.3.peg.3586

3. rxn02346 (rxn02346_c0), EC 4.1.2.20
   Pyruvate + Tartronate semialdehyde <=> 2-Dehydro-3-deoxy-D-glucarate  (cytosol_0)
   Genes: fig|714962.3.peg.3586

4. D-glucarate hydro-lyase (rxn07845_c0), EC 4.2.1.40
   D-Glucarate => H2O + 2-Dehydro-3-deoxy-D-glucarate  (cytosol_0)
   Genes: fig|714962.3.peg.3199

5. L-ascorbate 6-phosphate lactonase (rxn07492_c0), EC 3.1.1.-
   H2O + L-Ascorbate 6-phosphate => 3-keto-L-gulonate-6-phosphate  (cytosol_0)
   Genes: fig|714962.3.peg.4734

6. D-Glucarate hydro-lyase (rxn01989_c0), EC 4.2.1.40
   D-Glucarate => H2O + 5-Dehydro-4-deoxy-D-glucarate  (cytosol_0)
   Genes: fig|714962.3.peg.3199

7. rxn07493 (rxn07493_c0), EC 2.7.7.-, 2.7.7.69
   Phosphate + H+ + GDP-L-galactose <=> GDP + L-Galactose 1-phosphate  (cytosol_0)
   Genes: fig|714962.3.peg.3523

8. 2-Dehydro-3-deoxy-L-arabinonate hydro-lyase (rxn01633_c0), EC 4.2.1.141, 4.2.1.43
   2-Dehydro-3-deoxy-L-pentonate => H2O + 2,5-Dioxopentanoate  (cytosol_0)
   Genes: fig|714962.3.peg.2324